Escherichia_coli (ChildrenGutMicrobialGEMs): genome-scale metabolic model of Escherichia coli

The model has 1526 reactions, 1255 metabolites and 0 genes. Metabolites by compartment: cytosol 1098, extracellular 157.

Subsystems (reactions, genes):
- Reactions with no subsystem: 639, 0
- Exchange and demand reactions: 164, 0
- Purine metabolism: 70, 0
- Pyrimidine metabolism: 63, 0
- Fatty acid biosynthesis: 31, 0
- Arginine and proline metabolism: 26, 0
- Glycine, serine and threonine metabolism: 24, 0
- Porphyrin and chlorophyll metabolism: 24, 0
- Glycolysis / Gluconeogenesis: 20, 0
- Alanine, aspartate and glutamate metabolism: 18, 0
- Lipopolysaccharide biosynthesis: 18, 0
- Phenylalanine, tyrosine and tryptophan biosynthesis: 18, 0
- Fatty acid elongation: 18, 0
- Pentose and glucuronate interconversions: 17, 0
- Cysteine and methionine metabolism: 17, 0
- Phenylalanine metabolism: 16, 0
- Pentose phosphate pathway: 16, 0
- Folate biosynthesis: 15, 0
- Ubiquinone and other terpenoid-quinone biosynthesis: 15, 0
- Nicotinate and nicotinamide metabolism: 15, 0
- Amino sugar and nucleotide sugar metabolism: 14, 0
- Propanoate metabolism: 14, 0
- Galactose metabolism: 14, 0
- Pyruvate metabolism: 14, 0
- Terpenoid backbone biosynthesis: 13, 0
- Glyoxylate and dicarboxylate metabolism: 13, 0
- Fructose and mannose metabolism: 13, 0
- Vitamin B6 metabolism: 12, 0
- Pantothenate and CoA biosynthesis: 12, 0
- Citrate cycle (TCA cycle): 11, 0
- Histidine metabolism: 10, 0
- Valine, leucine and isoleucine biosynthesis: 10, 0
- Riboflavin metabolism: 9, 0
- Valine, leucine and isoleucine degradation: 8, 0
- Starch and sucrose metabolism: 8, 0
- Lysine biosynthesis: 8, 0
- Glutathione metabolism: 8, 0
- Thiamine metabolism: 7, 0
- One carbon pool by folate: 7, 0
- Streptomycin biosynthesis: 6, 0
- Glycerophospholipid metabolism: 6, 0
- Peptidoglycan biosynthesis: 6, 0
- Ascorbate and aldarate metabolism: 6, 0
- Lysine degradation: 4, 0
- Fatty acid degradation: 4, 0
- Taurine and hypotaurine metabolism: 3, 0
- Sulfur metabolism: 3, 0
- D-Glutamine and D-glutamate metabolism: 3, 0
- Glycerolipid metabolism: 3, 0
- Methane metabolism: 3, 0
- Biotin metabolism: 3, 0
- Biosynthesis of siderophore group nonribosomal peptides: 2, 0
- D-Alanine metabolism: 2, 0
- Inositol phosphate metabolism: 2, 0
- beta-Alanine metabolism: 2, 0
- Nitrogen metabolism: 2, 0
- Butanoate metabolism: 2, 0
- Carbon fixation in photosynthetic organisms: 2, 0
- Naphthalene degradation: 1, 0
- Lipoic acid metabolism: 1, 0
- Aminobenzoate degradation: 1, 0
- Selenocompound metabolism: 1, 0
- Tyrosine metabolism: 1, 0
- Carbon metabolism: 1, 0
- Butirosin and neomycin biosynthesis: 1, 0
- Synthesis and degradation of ketone bodies: 1, 0
- Cyanoamino acid metabolism: 1, 0
- Tryptophan metabolism: 1, 0
- Polyketide sugar unit biosynthesis: 1, 0
- Carbon fixation pathways in prokaryotes: 1, 0
- Tropane, piperidine and pyridine alkaloid biosynthesis: 1, 0

Biomass reaction GramNegativeBiomass auto biomass: 0.200831 L-Aspartate + 0.211073 L-Threonine + 0.50987 Glycine + 40.1102 ATP + 0.0162736 dCTP + 0.00309647 CoA + 0.246697 L-Arginine + 35.5403 H2O + 0.00309647 NAD + 0.00309647 NADP + 0.0157675 TTP + 0.127801 L-Methionine + 0.427934 L-Alanine + 0.00309647 ACP + 0.00309647 Pyridoxal phosphate + 0.352233 L-Valine + 0.00309647 Mg + 0.00309647 Menaquinone 8 + 0.135407 GTP + 0.00309647 fe3 + 0.00309647 Riboflavin + 0.219088 L-Glutamate + 0.0162736 dGTP + 0.285438 L-Lysine + 0.0761465 L-Cysteine + 0.010648 Dianteisoheptadecanoylphosphatidylglycerol + 0.00309647 Spermidine + 0.179456 L-Serine + 0.00309647 Siroheme + 0.00309647 Fe2+ + 0.0841036 CTP + 0.184355 L-Proline + 0.0250106 Bactoprenyl diphosphate + 0.0250106 Peptidoglycan polymer (n subunits) + 0.00309647 Sulfate + 0.00309647 Putrescine + 0.00309647 Ubiquinone-8 + 0.219088 L-Glutamine + 0.0157675 dATP + 0.00309647 GSH + 0.00309647 2-Demethylmenaquinone 8 + 0.375389 L-Leucine + 0.120677 L-Tyrosine + 0.00309647 Tetrahydrofolate + 0.0792636 L-Histidine + 0.00309647 K+ + 0.0250106 core oligosaccharide lipid A + Protein biosynthesis + 0.00309647 5-Methyltetrahydrofolate + 0.0908319 UTP + 0.00309647 10-Formyltetrahydrofolate + DNA replication + 0.00309647 FAD + 0.200831 L-Asparagine + 0.00309647 S-Adenosyl-L-methionine + 0.010648 Isoheptadecanoylcardiolipin (B. subtilis) + 0.010648 Diisoheptadecanoylphosphatidylglycerol + 0.010648 Anteisoheptadecanoylcardiolipin (B. subtilis) + 0.0472019 L-Tryptophan + 0.154519 L-Phenylalanine + 0.00309647 Calomide + 0.00309647 TPP + RNA transcription + 0.241799 L-Isoleucine + 0.00309647 Heme + 0.010648 Dianteisoheptadecanoylphosphatidylethanolamine + 0.00309647 Cl- + 0.00309647 Mn2+ + 0.010648 Diisoheptadecanoylphosphatidylethanolamine + 0.010648 phosphatidylethanolamine dioctadecanoyl + 0.00309647 Zn2+ + 0.00309647 Ca2+ + 0.00309647 Cu2+ + 0.00309647 Co2+ + 0.010648 Stearoylcardiolipin (B. subtilis) + 0.010648 Phosphatidylglycerol dioctadecanoyl => 0.4846 PPi + 40 H+ + 40 ADP + 39.9969 Phosphate + 0.0250106 Peptidoglycan polymer (n-1 subunits) + 0.00309647 apo-ACP + 0.00309647 Dimethylbenzimidazole + 0.00309647 Cobinamide + Biomass